Aminobenzoate degradation in Bifidobacterium breve
Subsystem of 1685.10 (emmamglass/ProbioticsAndWomensHealth), a genome-scale metabolic model of Bifidobacterium breve. It holds 4 reactions and 4 genes.
The model file names no subsystems; reactions are grouped by the subsystem or pathway that their identifiers have in BiGG, VMH, KEGG or MetaCyc, so a group may be only a fragment of its pathway.
The model names genes by KEGG entries, such as bbv:HMPREF9228_0582. These are probably homologs, not this organism's own genes.

1. Benzoyl phosphate phosphohydrolase, EC 3.6.1.7
   Benzoyl phosphate + H2O → Benzoate + Phosphate + H+  (cytosol)
   Genes: bbv:HMPREF9228_0582

2. vanillin:NAD oxidoreductase, EC 1.2.1.67
   Vanillin + H2O + NAD ⇌ Vanillate + NADH + 2 H+  (cytosol)
   Genes: phr:C6569_00880

3. Acylamide aminohydrolase, EC 3.5.1.4
   Benzamide + H2O → NH3 + Benzoate  (cytosol)
   Genes: lagg:B0E33_10030

4. (S)-2-Hydroxy-2-Phenylacetate:Acceptor 2-Oxidoreductase, EC 1.1.99.31
   (S)-Mandelate + FMN ⇌ Benzoylformate + FMNH2  (cytosol)
   Genes: bhm:D558_0941